# Streptomycin biosynthesis - Corynebacterium diphtheriae HC01
KEGG pathway cdt00521
Organism: Corynebacterium diphtheriae HC01 (Prokaryotes > Bacteria > Actinomycetota > Corynebacterium)
Projected from a reference pathway through KEGG orthologs, so not all of it need apply to this organism.
Class: Metabolism > Biosynthesis of other secondary metabolites

Streptomycin is an aminocyclitol-aminoglycoside antibiotic produced by Streptomyces griseus. Streptomycin consists of aminocyclitol (streptidine), 6-deoxyhexose (streptose), and N-methyl-L-glucosamine moieties, which are formed by independent biosynthetic pathways. All of the moieties are derived from D-glucose. The streptidine moiety is synthesized via myo-inositol, which is then oxidized at C-1 and transaminated to give scyllo-inosamine. After phosphorylation, the compound is transamidinated by arginine. The same procedure is repeated at the C-3 position. The streptose moiety is made from D-glucose via a dTDP-glucose pathway. The exact biosynthetic route for the N-methyl-L-glucosamine moiety is unknown, though the biosynthetic gene cluster have been proposed.

dTDP-L-Rha biosynthesis, Glc-1P => dTDP-L-Rha (module M00793, complete in this genome):
Step 1: D-Glucose 1-phosphate => dTDP-glucose. dTTP + D-Glucose 1-phosphate <=> Diphosphate + dTDP-glucose (R02328, EC 2.7.7.24). Catalysed by glucose-1-phosphate thymidylyltransferase: rmlA (CDHC01_0301).
Step 2: dTDP-glucose => dTDP-4-oxo-6-deoxy-D-glucose. dTDP-glucose <=> dTDP-4-oxo-6-deoxy-D-glucose + H2O (R06513, EC 4.2.1.46). Catalysed by dTDP-glucose 4,6-dehydratase: rmlB (CDHC01_0303).
Step 3: dTDP-4-oxo-6-deoxy-D-glucose <=> dTDP-4-dehydro-beta-L-rhamnose (R06514, EC 5.1.3.13). Catalysed by dTDP-4-dehydrorhamnose 3,5-epimerase/reductase: rmlD (CDHC01_0302).
Step 4: dTDP-4-dehydro-beta-L-rhamnose => dTDP-L-rhamnose. dTDP-L-rhamnose + NADP+ <=> dTDP-4-dehydro-beta-L-rhamnose + NADPH + H+ (R02777, EC 1.1.1.133). Catalysed by dTDP-4-dehydrorhamnose 3,5-epimerase/reductase: rmlD.

Further reactions:
* D-Glucose 1-phosphate <=> D-Glucose 6-phosphate (R08639, EC 5.4.2.2). Catalysed by phosphoglucomutase: pgm (CDHC01_1793).
* D-Glucose 6-phosphate <=> 1D-myo-Inositol 3-phosphate (R07324, EC 5.5.1.4). Catalysed by myo-inositol-1-phosphate synthase: CDHC01_0113.
* 1D-myo-Inositol 3-phosphate => myo-Inositol. 1D-myo-Inositol 3-phosphate + H2O <=> myo-Inositol + Orthophosphate (R01187, EC 3.1.3.25). Catalysed by myo-inositol-1(or 4)-monophosphatase: suhB (CDHC01_1347), impA (CDHC01_1497).
* D-Glucose => D-Glucose 6-phosphate. ATP + D-Glucose <=> ADP + D-Glucose 6-phosphate (R00299, EC 2.7.1.2). Catalysed by glucokinase: CDHC01_0456, glk (CDHC01_1556).

Modules complete in this genome:
* dTDP-L-Rha biosynthesis, Glc-1P => dTDP-L-Rha (M00793)
